Tyrosine metabolism in an organism or community that the file does not name
Subsystem of ST32116_grampos_2022gapclosed (jeremymchacon/comets_protocols), a genome-scale metabolic model of an organism or community that the file does not name. It holds 6 reactions and 6 genes.
The model file names no subsystems; reactions are grouped by the subsystem or pathway that their identifiers have in BiGG, VMH, KEGG or MetaCyc, so a group may be only a fragment of its pathway.

reaction | equation | compartment | EC | gene rule | PMID
4 Hydroxyphenylpyruvateoxygen oxidoreductase | 3-(4-Hydroxyphenyl)pyruvate + O2 -> CO2 + Homogentisate | cytosol | 1.13.11.27 | ST2774272606 | -
Homogentisateoxygen 1 2 oxidoreductase  decyclizing | O2 + Homogentisate -> H+ + 4 Maleylacetoacetate | cytosol | 1.13.11.5 | ST2774271509 | -
Maleylacetoacetate isomerase | 4 Maleylacetoacetate -> 4 Fumarylacetoacetate | cytosol | 5.2.1.2 | - | -
Fumarylacetoacetase | H2O + 4 Fumarylacetoacetate -> Acetoacetate + Fumarate + H+ | cytosol | 3.7.1.2 | ST2774274008 | -
5 carboxymethyl 2 hydroxymuconate delta isomerase | 5-Carboxymethyl-2-hydroxymuconate -> 5-Carboxy-2-oxohept-3-enedioate | cytosol | 5.3.3.10 | - | -
2-hydroxyhepta-2,4-diene-1,7-dioate isomerase | 2-Hydroxyhepta-2-4-dienedioate <-> 2-Oxohept-3-ene-1,7-dioate | cytosol | - | G_ST2774272552 or ST2774274860 or ST2774275720 | -